Betalain biosynthesis in Corynebacterium efficiens (strain DSM 44549 / YS-314 / AJ 12310 / JCM 11189 / NBRC 100395)
Subsystem of Path2Models BMID000000141071, a genome-scale metabolic model of Corynebacterium efficiens (strain DSM 44549 / YS-314 / AJ 12310 / JCM 11189 / NBRC 100395). It holds 3 reactions and 2 genes.
The model assigns no subsystems; reactions are grouped by the KEGG pathway of their KEGG reaction, so a group may be only a fragment of its pathway. Arrows are two-way because the pipeline did not curate directions.

- dioxygen + 2 L-tyrosine zwitterion ⇌ 2 L-dopa zwitterion in the intracellular. 1,2-Benzenediol:oxygen oxidoreductase (EC 1.10.3.1, 1.14.18.1), encoded by CE1756 or MetaCyc_GJW8_1785_MONOMER. KEGG R00031, R00731.
- L-dopa zwitterion + dioxygen + L-tyrosine zwitterion ⇌ L-dopaquinone zwitterion + H2O + L-dopa zwitterion in the intracellular. L-Tyrosine,L-dopa:oxygen oxidoreductase (EC 1.10.3.1, 1.14.18.1), encoded by CE1756. KEGG R02078.
- H(+) + leucodopachrome ⇌ L-dopaquinone zwitterion in the intracellular. R02962, no gene assigned. KEGG R02962.

Genes: CE1756, MetaCyc_GJW8_1785_MONOMER